Ubiquinone and other terpenoid-quinone biosynthesis in Lachnospira nov ERR1204071
Subsystem of AGORA2 Lachnospira nov ERR1204071, a genome-scale metabolic model of Lachnospira nov ERR1204071, version 2.01. It holds 13 reactions.
Reactions are grouped by the subsystem they have in other AGORA2 strains.

reaction | equation | compartment | EC | gene rule | PMID
CHRPL: Chorismate pyruvate lyase | chorismate → 4-hydroxybenzoate + Pyruvate | cytoplasm | 4.1.3.40 | - | -
HBZOPT: Hydroxybenzoate octaprenyltransferase | 4-hydroxybenzoate + all-trans-Octaprenyl diphosphate → 3-Octaprenyl-4-hydroxybenzoate + Diphosphate | cytoplasm | 2.5.1.39 | - | -
OPHBDC: Octaprenyl-hydroxybenzoate decarboxylase | 3-Octaprenyl-4-hydroxybenzoate + H+ → 2-Octaprenylphenol + CO2 | cytoplasm | 4.1.1.- | - | -
OPHHX3: 2-Octaprenylphenol hydroxylase (anaerobic) | 2-Octaprenylphenol + 2 ATP + 3 H2O + NAD+ → 2-Octaprenyl-6-hydroxyphenol + 2 ADP + 3 H+ + NADH + 2 phosphate | cytoplasm | - | - | -
OHPHM: 2-octaprenyl-6-hydroxyphenol methylase | 2-Octaprenyl-6-hydroxyphenol + S-Adenosyl-L-methionine → 2-Octaprenyl-6-methoxyphenol + S-Adenosyl-L-homocysteine + H+ | cytoplasm | 2.1.1.222, 2.1.1.64 | - | -
OMPHHX3: 2-octaprenyl-6-methoxyphenol hydroxylase (anaerobic) | 2-Octaprenyl-6-methoxyphenol + 2 ATP + 3 H2O + NAD+ → 2-Octaprenyl-6-methoxy-1,4-benzoquinol + 2 ADP + 3 H+ + NADH + 2 phosphate | cytoplasm | 1.14.13.- | - | -
OMBZLM: 2-Octaprenyl-6-methoxy-benzoquinol methylase | 2-Octaprenyl-6-methoxy-1,4-benzoquinol + S-Adenosyl-L-methionine → 2-Octaprenyl-3-methyl-6-methoxy- 1,4-benzoquinol + S-Adenosyl-L-homocysteine + H+ | cytoplasm | 2.1.1.201 | - | -
OMMBLHX3: 2-Octaprenyl-3-methyl-6-methoxy-1,4-benzoquinol hydroxylase (anaerobic) | 2-Octaprenyl-3-methyl-6-methoxy- 1,4-benzoquinol + 2 ATP + 3 H2O + NAD+ → 2-Octaprenyl-3-methyl-5-hydroxy-6-methoxy-1,4-benzoquinol + 2 ADP + 3 H+ + NADH + 2 phosphate | cytoplasm | 1.14.13.- | - | -
DMQMT: 3-Dimethylubiquinonol 3-methyltransferase | 2-Octaprenyl-3-methyl-5-hydroxy-6-methoxy-1,4-benzoquinol + S-Adenosyl-L-methionine → S-Adenosyl-L-homocysteine + H+ + Ubiquinol-8 | cytoplasm | 2.1.1.64 | - | -
AMMQT7rev: S-adenosylmethione:2-demthylmenaquinone methyltransferase (menaquinone 7), reversed | S-Adenosyl-L-homocysteine + H+ + Menaquinone 7 → 2-Demethylmenaquinone 7 + S-Adenosyl-L-methionine | cytoplasm | 2.1.1.163 | - | -
DHNAOT7: 1,4-dihydroxy-2-naphthoate polyprenyltransferase | 2-Demethylmenaquinone 7 + CO2 + NADH + Diphosphate → 1,4-Dihydroxy-2-naphthoate + all-trans-Heptaprenyl diphosphate + NAD+ | cytoplasm | 2.5.1.74 | - | -
DHNAOT4: 1,4-dihydroxy-2-naphthoate octaprenyltransferase | 1,4-Dihydroxy-2-naphthoate + H+ + all-trans-Octaprenyl diphosphate → 2-Demethylmenaquinol 8 + CO2 + Diphosphate | cytoplasm | 2.5.1.74 | - | -
AMMQT8: S-adenosylmethione:2-demthylmenaquinone methyltransferase (menaquinone 8) | 2-Demethylmenaquinone 8 + S-Adenosyl-L-methionine → S-Adenosyl-L-homocysteine + H+ + Menaquinone 8 | cytoplasm | - | - | -